# Propanoate metabolism - Rhodococcus sp. PAMC28707
KEGG pathway rhpc00640
Organism: Rhodococcus sp. PAMC28707 (Prokaryotes > Bacteria > Actinomycetota > Rhodococcus)
Derived from the reference map by orthology, which does not show that the pathway is active here.
Only part of this genome's gene assignments is listed here.
Class: Metabolism > Carbohydrate metabolism

Reactions
* Propenoyl-CoA <=> 3-Hydroxypropionyl-CoA. 3-Hydroxypropionyl-CoA <=> Propenoyl-CoA + H2O (R03045, EC 4.2.1.17). Catalysed by enoyl-CoA hydratase: E5720_15590.
* 3-Oxopropanoate => Acetyl-CoA. 3-Oxopropanoate + CoA + NAD+ <=> Acetyl-CoA + CO2 + NADH + H+ (R00705, EC 1.2.1.18, 1.2.1.27). Catalysed by malonate-semialdehyde dehydrogenase (acetylating) / methylmalonate-semialdehyde dehydrogenase: E5720_10790, E5720_15570.
* 3-Oxopropanoate => Acetyl-CoA. 3-Oxopropanoate + CoA + NADP+ <=> Acetyl-CoA + CO2 + NADPH + H+ (R00706, EC 1.2.1.18). Catalysed by malonate-semialdehyde dehydrogenase (acetylating) / methylmalonate-semialdehyde dehydrogenase: E5720_10790, E5720_15570.
* Propanoyl-CoA => (S)-Methylmalonyl-CoA. ATP + Propanoyl-CoA + HCO3- <=> ADP + Orthophosphate + (S)-Methylmalonyl-CoA (R01859, EC 6.4.1.3). Catalysed by acetyl-CoA/propionyl-CoA carboxylase carboxyl transferase subunit: E5720_19180.
* (R)-Methylmalonyl-CoA <=> Succinyl-CoA (R00833, EC 5.4.99.2). Catalysed by methylmalonyl-CoA mutase: scpA (E5720_00375).
* (2S,3R)-3-Hydroxybutane-1,2,3-tricarboxylate <=> Succinate. (2S,3R)-3-Hydroxybutane-1,2,3-tricarboxylate <=> Pyruvate + Succinate (R00409, EC 4.1.3.30). Catalysed by isocitrate/methylisocitrate lyase: aceA (E5720_13540); methylisocitrate lyase: prpB (E5720_04760).
* Propanoyl-CoA <=> Propionyladenylate. Propionyladenylate + CoA <=> AMP + Propanoyl-CoA (R00926, EC 6.2.1.17). Catalysed by propionyl-CoA synthetase: prpE (E5720_05880).
* Propionyladenylate <=> Propanoate. ATP + Propanoate <=> Diphosphate + Propionyladenylate (R01354, EC 6.2.1.17). Catalysed by propionyl-CoA synthetase: prpE.
* Thiamin diphosphate + 2-Oxobutanoate => 2-(alpha-Hydroxypropyl)thiamine diphosphate. 2-Oxobutanoate + Thiamin diphosphate <=> 2-(alpha-Hydroxypropyl)thiamine diphosphate + CO2 (R10996, EC 1.2.4.4). Catalysed by 2-oxoisovalerate dehydrogenase E1 component subunit alpha: pdhA (E5720_08700).
* 2-(alpha-Hydroxypropyl)thiamine diphosphate + Enzyme N6-(lipoyl)lysine <=> Enzyme N6-(S-propyldihydrolipoyl)lysine + Thiamin diphosphate (R10997, EC 1.2.4.4). Catalysed by 2-oxoisovalerate dehydrogenase E1 component subunit alpha: pdhA.
* Enzyme N6-(dihydrolipoyl)lysine => Enzyme N6-(lipoyl)lysine. Enzyme N6-(dihydrolipoyl)lysine + NAD+ <=> Enzyme N6-(lipoyl)lysine + NADH + H+ (R07618, EC 1.8.1.4). Catalysed by dihydrolipoyl dehydrogenase: lpdA (E5720_13455).
* Acetyl-CoA => Malonyl-CoA. ATP + Acetyl-CoA + HCO3- <=> ADP + Orthophosphate + Malonyl-CoA (R00742, EC 6.4.1.2). Catalysed by acetyl-CoA/propionyl-CoA carboxylase carboxyl transferase subunit: E5720_19180.
* (S)-Methylmalonate semialdehyde => Propanoyl-CoA. (S)-Methylmalonate semialdehyde + CoA + NAD+ <=> Propanoyl-CoA + CO2 + NADH + H+ (R00935, EC 1.2.1.27). Catalysed by malonate-semialdehyde dehydrogenase (acetylating) / methylmalonate-semialdehyde dehydrogenase: E5720_10790, E5720_15570.
* Succinate <=> Succinyl-CoA. ATP + Succinate + CoA <=> ADP + Orthophosphate + Succinyl-CoA (R00405, EC 6.2.1.5). Catalysed by succinyl-CoA synthetase alpha subunit: sucD (E5720_05330); succinyl-CoA synthetase beta subunit: sucC (E5720_05335).
